Reactions with no subsystem in an organism or community that the file does not name (part 2 of 4)
Subsystem of RBC3P_expanded_PC (akey7/RBC-GEM-akey7), a genome-scale metabolic model of an organism or community that the file does not name. It holds 767 reactions and 107 genes.

186. cplx_COMPLEX_HBM_CYB5A_pc concentration (CPLXDL_cplx_COMPLEX_HBM_CYB5A_pc)
   cplx_COMPLEX_HBM_CYB5A ->  (protein compartment)
   Genes: CYB5A and HBM

187. enzyme_METHBCYTBR_fwd_pc concentration (ENZFM_enzyme_METHBCYTBR_fwd_cplx_COMPLEX_HBM_CYB5A_pc)
   0.42074 cplx_COMPLEX_HBM_CYB5A -> enzyme_METHBCYTBR_fwd  (protein compartment)
   Genes: CYB5A and HBM

188. cplx_COMPLEX_HBQ1_CYB5A_pc concentration (CPLXFM_cplx_COMPLEX_HBQ1_CYB5A_pc)
   2 protein_CYB5A + protein_HBQ1 -> cplx_COMPLEX_HBQ1_CYB5A  (protein compartment)
   Genes: CYB5A and HBQ1

189. cplx_COMPLEX_HBQ1_CYB5A_pc concentration (CPLXDL_cplx_COMPLEX_HBQ1_CYB5A_pc)
   cplx_COMPLEX_HBQ1_CYB5A ->  (protein compartment)
   Genes: CYB5A and HBQ1

190. enzyme_METHBCYTBR_fwd_pc concentration (ENZFM_enzyme_METHBCYTBR_fwd_cplx_COMPLEX_HBQ1_CYB5A_pc)
   0.419852 cplx_COMPLEX_HBQ1_CYB5A -> enzyme_METHBCYTBR_fwd  (protein compartment)
   Genes: CYB5A and HBQ1

191. cplx_COMPLEX_HBZ_CYB5A_pc concentration (CPLXFM_cplx_COMPLEX_HBZ_CYB5A_pc)
   2 protein_CYB5A + protein_HBZ -> cplx_COMPLEX_HBZ_CYB5A  (protein compartment)
   Genes: CYB5A and HBZ

192. cplx_COMPLEX_HBZ_CYB5A_pc concentration (CPLXDL_cplx_COMPLEX_HBZ_CYB5A_pc)
   cplx_COMPLEX_HBZ_CYB5A ->  (protein compartment)
   Genes: CYB5A and HBZ

193. enzyme_METHBCYTBR_fwd_pc concentration (ENZFM_enzyme_METHBCYTBR_fwd_cplx_COMPLEX_HBZ_CYB5A_pc)
   0.42093 cplx_COMPLEX_HBZ_CYB5A -> enzyme_METHBCYTBR_fwd  (protein compartment)
   Genes: CYB5A and HBZ

194. cplx_COMPLEX_CYB5R3_B5B_pc concentration (CPLXFM_cplx_COMPLEX_CYB5R3_B5B_pc)
   2 protein_CYB5B + protein_CYB5R3 -> cplx_COMPLEX_CYB5R3_B5B  (protein compartment)
   Genes: CYB5B and CYB5R3

195. cplx_COMPLEX_CYB5R3_B5B_pc concentration (CPLXDL_cplx_COMPLEX_CYB5R3_B5B_pc)
   cplx_COMPLEX_CYB5R3_B5B ->  (protein compartment)
   Genes: CYB5B and CYB5R3

196. enzyme_FCYTOB5OXR_fwd_pc concentration (ENZFM_enzyme_FCYTOB5OXR_fwd_cplx_COMPLEX_CYB5R3_B5B_pc)
   0.627671 cplx_COMPLEX_CYB5R3_B5B -> enzyme_FCYTOB5OXR_fwd  (protein compartment)
   Genes: CYB5B and CYB5R3

197. cplx_COMPLEX_HBA_CYB5B_pc concentration (CPLXFM_cplx_COMPLEX_HBA_CYB5B_pc)
   2 protein_CYB5B + protein_HBA -> cplx_COMPLEX_HBA_CYB5B  (protein compartment)
   Genes: CYB5B and HBA1;HBA2

198. cplx_COMPLEX_HBA_CYB5B_pc concentration (CPLXDL_cplx_COMPLEX_HBA_CYB5B_pc)
   cplx_COMPLEX_HBA_CYB5B ->  (protein compartment)
   Genes: CYB5B and HBA1;HBA2

199. enzyme_METHBCYTBR_fwd_pc concentration (ENZFM_enzyme_METHBCYTBR_fwd_cplx_COMPLEX_HBA_CYB5B_pc)
   0.504929 cplx_COMPLEX_HBA_CYB5B -> enzyme_METHBCYTBR_fwd  (protein compartment)
   Genes: CYB5B and HBA1;HBA2

200. cplx_COMPLEX_HBB_CYB5B_pc concentration (CPLXFM_cplx_COMPLEX_HBB_CYB5B_pc)
   2 protein_CYB5B + protein_HBB -> cplx_COMPLEX_HBB_CYB5B  (protein compartment)
   Genes: CYB5B and HBB

201. cplx_COMPLEX_HBB_CYB5B_pc concentration (CPLXDL_cplx_COMPLEX_HBB_CYB5B_pc)
   cplx_COMPLEX_HBB_CYB5B ->  (protein compartment)
   Genes: CYB5B and HBB

202. enzyme_METHBCYTBR_fwd_pc concentration (ENZFM_enzyme_METHBCYTBR_fwd_cplx_COMPLEX_HBB_CYB5B_pc)
   0.510664 cplx_COMPLEX_HBB_CYB5B -> enzyme_METHBCYTBR_fwd  (protein compartment)
   Genes: CYB5B and HBB

203. cplx_COMPLEX_HBD_CYB5B_pc concentration (CPLXFM_cplx_COMPLEX_HBD_CYB5B_pc)
   2 protein_CYB5B + protein_HBD -> cplx_COMPLEX_HBD_CYB5B  (protein compartment)
   Genes: CYB5B and HBD

204. cplx_COMPLEX_HBD_CYB5B_pc concentration (CPLXDL_cplx_COMPLEX_HBD_CYB5B_pc)
   cplx_COMPLEX_HBD_CYB5B ->  (protein compartment)
   Genes: CYB5B and HBD

205. enzyme_METHBCYTBR_fwd_pc concentration (ENZFM_enzyme_METHBCYTBR_fwd_cplx_COMPLEX_HBD_CYB5B_pc)
   0.511122 cplx_COMPLEX_HBD_CYB5B -> enzyme_METHBCYTBR_fwd  (protein compartment)
   Genes: CYB5B and HBD

206. cplx_COMPLEX_HBE1_CYB5B_pc concentration (CPLXFM_cplx_COMPLEX_HBE1_CYB5B_pc)
   2 protein_CYB5B + protein_HBE1 -> cplx_COMPLEX_HBE1_CYB5B  (protein compartment)
   Genes: CYB5B and HBE1

207. cplx_COMPLEX_HBE1_CYB5B_pc concentration (CPLXDL_cplx_COMPLEX_HBE1_CYB5B_pc)
   cplx_COMPLEX_HBE1_CYB5B ->  (protein compartment)
   Genes: CYB5B and HBE1

208. enzyme_METHBCYTBR_fwd_pc concentration (ENZFM_enzyme_METHBCYTBR_fwd_cplx_COMPLEX_HBE1_CYB5B_pc)
   0.512272 cplx_COMPLEX_HBE1_CYB5B -> enzyme_METHBCYTBR_fwd  (protein compartment)
   Genes: CYB5B and HBE1

209. cplx_COMPLEX_HBG1_CYB5B_pc concentration (CPLXFM_cplx_COMPLEX_HBG1_CYB5B_pc)
   2 protein_CYB5B + protein_HBG1 -> cplx_COMPLEX_HBG1_CYB5B  (protein compartment)
   Genes: CYB5B and HBG1

210. cplx_COMPLEX_HBG1_CYB5B_pc concentration (CPLXDL_cplx_COMPLEX_HBG1_CYB5B_pc)
   cplx_COMPLEX_HBG1_CYB5B ->  (protein compartment)
   Genes: CYB5B and HBG1

211. enzyme_METHBCYTBR_fwd_pc concentration (ENZFM_enzyme_METHBCYTBR_fwd_cplx_COMPLEX_HBG1_CYB5B_pc)
   0.511672 cplx_COMPLEX_HBG1_CYB5B -> enzyme_METHBCYTBR_fwd  (protein compartment)
   Genes: CYB5B and HBG1

212. cplx_COMPLEX_HBG2_CYB5B_pc concentration (CPLXFM_cplx_COMPLEX_HBG2_CYB5B_pc)
   2 protein_CYB5B + protein_HBG2 -> cplx_COMPLEX_HBG2_CYB5B  (protein compartment)
   Genes: CYB5B and HBG2

213. cplx_COMPLEX_HBG2_CYB5B_pc concentration (CPLXDL_cplx_COMPLEX_HBG2_CYB5B_pc)
   cplx_COMPLEX_HBG2_CYB5B ->  (protein compartment)
   Genes: CYB5B and HBG2

214. enzyme_METHBCYTBR_fwd_pc concentration (ENZFM_enzyme_METHBCYTBR_fwd_cplx_COMPLEX_HBG2_CYB5B_pc)
   0.511657 cplx_COMPLEX_HBG2_CYB5B -> enzyme_METHBCYTBR_fwd  (protein compartment)
   Genes: CYB5B and HBG2

215. cplx_COMPLEX_HBM_CYB5B_pc concentration (CPLXFM_cplx_COMPLEX_HBM_CYB5B_pc)
   2 protein_CYB5B + protein_HBM -> cplx_COMPLEX_HBM_CYB5B  (protein compartment)
   Genes: CYB5B and HBM

216. cplx_COMPLEX_HBM_CYB5B_pc concentration (CPLXDL_cplx_COMPLEX_HBM_CYB5B_pc)
   cplx_COMPLEX_HBM_CYB5B ->  (protein compartment)
   Genes: CYB5B and HBM

217. enzyme_METHBCYTBR_fwd_pc concentration (ENZFM_enzyme_METHBCYTBR_fwd_cplx_COMPLEX_HBM_CYB5B_pc)
   0.507695 cplx_COMPLEX_HBM_CYB5B -> enzyme_METHBCYTBR_fwd  (protein compartment)
   Genes: CYB5B and HBM

218. cplx_COMPLEX_HBQ1_CYB5B_pc concentration (CPLXFM_cplx_COMPLEX_HBQ1_CYB5B_pc)
   2 protein_CYB5B + protein_HBQ1 -> cplx_COMPLEX_HBQ1_CYB5B  (protein compartment)
   Genes: CYB5B and HBQ1

219. cplx_COMPLEX_HBQ1_CYB5B_pc concentration (CPLXDL_cplx_COMPLEX_HBQ1_CYB5B_pc)
   cplx_COMPLEX_HBQ1_CYB5B ->  (protein compartment)
   Genes: CYB5B and HBQ1

220. enzyme_METHBCYTBR_fwd_pc concentration (ENZFM_enzyme_METHBCYTBR_fwd_cplx_COMPLEX_HBQ1_CYB5B_pc)
   0.506861 cplx_COMPLEX_HBQ1_CYB5B -> enzyme_METHBCYTBR_fwd  (protein compartment)
   Genes: CYB5B and HBQ1

221. cplx_COMPLEX_HBZ_CYB5B_pc concentration (CPLXFM_cplx_COMPLEX_HBZ_CYB5B_pc)
   2 protein_CYB5B + protein_HBZ -> cplx_COMPLEX_HBZ_CYB5B  (protein compartment)
   Genes: CYB5B and HBZ

222. cplx_COMPLEX_HBZ_CYB5B_pc concentration (CPLXDL_cplx_COMPLEX_HBZ_CYB5B_pc)
   cplx_COMPLEX_HBZ_CYB5B ->  (protein compartment)
   Genes: CYB5B and HBZ

223. enzyme_METHBCYTBR_fwd_pc concentration (ENZFM_enzyme_METHBCYTBR_fwd_cplx_COMPLEX_HBZ_CYB5B_pc)
   0.507873 cplx_COMPLEX_HBZ_CYB5B -> enzyme_METHBCYTBR_fwd  (protein compartment)
   Genes: CYB5B and HBZ

224. cplx_HETEROTETRAMER_SLC16A1_EMB_pc concentration (CPLXFM_cplx_HETEROTETRAMER_SLC16A1_EMB_pc)
   2 protein_EMB + 2 protein_SLC16A1 -> cplx_HETEROTETRAMER_SLC16A1_EMB  (protein compartment)
   Genes: EMB and SLC16A1

225. cplx_HETEROTETRAMER_SLC16A1_EMB_pc concentration (CPLXDL_cplx_HETEROTETRAMER_SLC16A1_EMB_pc)
   cplx_HETEROTETRAMER_SLC16A1_EMB ->  (protein compartment)
   Genes: EMB and SLC16A1

226. enzyme_L_LACt2_fwd_pc concentration (ENZFM_enzyme_L_LACt2_fwd_cplx_HETEROTETRAMER_SLC16A1_EMB_pc)
   1.35675 cplx_HETEROTETRAMER_SLC16A1_EMB -> enzyme_L_LACt2_fwd  (protein compartment)
   Genes: EMB and SLC16A1

227. enzyme_L_LACt2_rev_pc concentration (ENZFM_enzyme_L_LACt2_rev_cplx_HETEROTETRAMER_SLC16A1_EMB_pc)
   1.35675 cplx_HETEROTETRAMER_SLC16A1_EMB -> enzyme_L_LACt2_rev  (protein compartment)
   Genes: EMB and SLC16A1

228. enzyme_PYRt2_fwd_pc concentration (ENZFM_enzyme_PYRt2_fwd_cplx_HETEROTETRAMER_SLC16A1_EMB_pc)
   1.35675 cplx_HETEROTETRAMER_SLC16A1_EMB -> enzyme_PYRt2_fwd  (protein compartment)
   Genes: EMB and SLC16A1

229. enzyme_PYRt2_rev_pc concentration (ENZFM_enzyme_PYRt2_rev_cplx_HETEROTETRAMER_SLC16A1_EMB_pc)
   1.35675 cplx_HETEROTETRAMER_SLC16A1_EMB -> enzyme_PYRt2_rev  (protein compartment)
   Genes: EMB and SLC16A1

230. cplx_HETEROTETRAMER_SLC16A7_EMB_pc concentration (CPLXFM_cplx_HETEROTETRAMER_SLC16A7_EMB_pc)
   2 protein_EMB + 2 protein_SLC16A7 -> cplx_HETEROTETRAMER_SLC16A7_EMB  (protein compartment)
   Genes: EMB and SLC16A7

231. cplx_HETEROTETRAMER_SLC16A7_EMB_pc concentration (CPLXDL_cplx_HETEROTETRAMER_SLC16A7_EMB_pc)
   cplx_HETEROTETRAMER_SLC16A7_EMB ->  (protein compartment)
   Genes: EMB and SLC16A7

232. enzyme_L_LACt2_fwd_pc concentration (ENZFM_enzyme_L_LACt2_fwd_cplx_HETEROTETRAMER_SLC16A7_EMB_pc)
   1.33723 cplx_HETEROTETRAMER_SLC16A7_EMB -> enzyme_L_LACt2_fwd  (protein compartment)
   Genes: EMB and SLC16A7

233. enzyme_L_LACt2_rev_pc concentration (ENZFM_enzyme_L_LACt2_rev_cplx_HETEROTETRAMER_SLC16A7_EMB_pc)
   1.33723 cplx_HETEROTETRAMER_SLC16A7_EMB -> enzyme_L_LACt2_rev  (protein compartment)
   Genes: EMB and SLC16A7

234. enzyme_PYRt2_fwd_pc concentration (ENZFM_enzyme_PYRt2_fwd_cplx_HETEROTETRAMER_SLC16A7_EMB_pc)
   1.33723 cplx_HETEROTETRAMER_SLC16A7_EMB -> enzyme_PYRt2_fwd  (protein compartment)
   Genes: EMB and SLC16A7

235. enzyme_PYRt2_rev_pc concentration (ENZFM_enzyme_PYRt2_rev_cplx_HETEROTETRAMER_SLC16A7_EMB_pc)
   1.33723 cplx_HETEROTETRAMER_SLC16A7_EMB -> enzyme_PYRt2_rev  (protein compartment)
   Genes: EMB and SLC16A7

236. cplx_HOMODIMER_ENO1_pc concentration (CPLXFM_cplx_HOMODIMER_ENO1_pc)
   2 protein_ENO1 -> cplx_HOMODIMER_ENO1  (protein compartment)
   Genes: ENO1

237. cplx_HOMODIMER_ENO1_pc concentration (CPLXDL_cplx_HOMODIMER_ENO1_pc)
   cplx_HOMODIMER_ENO1 ->  (protein compartment)
   Genes: ENO1

238. enzyme_ENO_fwd_pc concentration (ENZFM_enzyme_ENO_fwd_cplx_HOMODIMER_ENO1_pc)
   0.829972 cplx_HOMODIMER_ENO1 -> enzyme_ENO_fwd  (protein compartment)
   Genes: ENO1

239. enzyme_ENO_fwd_pc concentration (ENZDL_enzyme_ENO_fwd_pc)
   enzyme_ENO_fwd -> enzyme_ENO_total  (protein compartment)
   Genes: ENO1 or ENO2 or ENO3 or (ENO1 and ENO2) or (ENO1 and ENO3) or (ENO2 and ENO3)

240. enzyme_ENO_total_pc concentration (ENZDL_enzyme_ENO_total_pc)
   enzyme_ENO_total ->  (protein compartment)
   Genes: ENO1 or ENO2 or ENO3 or (ENO1 and ENO2) or (ENO1 and ENO3) or (ENO2 and ENO3)

241. enzyme_ENO_rev_pc concentration (ENZFM_enzyme_ENO_rev_cplx_HOMODIMER_ENO1_pc)
   0.829972 cplx_HOMODIMER_ENO1 -> enzyme_ENO_rev  (protein compartment)
   Genes: ENO1

242. enzyme_ENO_rev_pc concentration (ENZDL_enzyme_ENO_rev_pc)
   enzyme_ENO_rev -> enzyme_ENO_total  (protein compartment)
   Genes: ENO1 or ENO2 or ENO3 or (ENO1 and ENO2) or (ENO1 and ENO3) or (ENO2 and ENO3)

243. cplx_HETERODIMER_ENO_AG_pc concentration (CPLXFM_cplx_HETERODIMER_ENO_AG_pc)
   protein_ENO1 + protein_ENO2 -> cplx_HETERODIMER_ENO_AG  (protein compartment)
   Genes: ENO1 and ENO2

244. cplx_HETERODIMER_ENO_AG_pc concentration (CPLXDL_cplx_HETERODIMER_ENO_AG_pc)
   cplx_HETERODIMER_ENO_AG ->  (protein compartment)
   Genes: ENO1 and ENO2

245. enzyme_ENO_fwd_pc concentration (ENZFM_enzyme_ENO_fwd_cplx_HETERODIMER_ENO_AG_pc)
   0.830509 cplx_HETERODIMER_ENO_AG -> enzyme_ENO_fwd  (protein compartment)
   Genes: ENO1 and ENO2

246. enzyme_ENO_rev_pc concentration (ENZFM_enzyme_ENO_rev_cplx_HETERODIMER_ENO_AG_pc)
   0.830509 cplx_HETERODIMER_ENO_AG -> enzyme_ENO_rev  (protein compartment)
   Genes: ENO1 and ENO2

247. cplx_HETERODIMER_ENO_AB_pc concentration (CPLXFM_cplx_HETERODIMER_ENO_AB_pc)
   protein_ENO1 + protein_ENO3 -> cplx_HETERODIMER_ENO_AB  (protein compartment)
   Genes: ENO1 and ENO3

248. cplx_HETERODIMER_ENO_AB_pc concentration (CPLXDL_cplx_HETERODIMER_ENO_AB_pc)
   cplx_HETERODIMER_ENO_AB ->  (protein compartment)
   Genes: ENO1 and ENO3

249. enzyme_ENO_fwd_pc concentration (ENZFM_enzyme_ENO_fwd_cplx_HETERODIMER_ENO_AB_pc)
   0.828777 cplx_HETERODIMER_ENO_AB -> enzyme_ENO_fwd  (protein compartment)
   Genes: ENO1 and ENO3

250. enzyme_ENO_rev_pc concentration (ENZFM_enzyme_ENO_rev_cplx_HETERODIMER_ENO_AB_pc)
   0.828777 cplx_HETERODIMER_ENO_AB -> enzyme_ENO_rev  (protein compartment)
   Genes: ENO1 and ENO3

251. cplx_HOMODIMER_ENO2_pc concentration (CPLXFM_cplx_HOMODIMER_ENO2_pc)
   2 protein_ENO2 -> cplx_HOMODIMER_ENO2  (protein compartment)
   Genes: ENO2

252. cplx_HOMODIMER_ENO2_pc concentration (CPLXDL_cplx_HOMODIMER_ENO2_pc)
   cplx_HOMODIMER_ENO2 ->  (protein compartment)
   Genes: ENO2

253. enzyme_ENO_fwd_pc concentration (ENZFM_enzyme_ENO_fwd_cplx_HOMODIMER_ENO2_pc)
   0.831047 cplx_HOMODIMER_ENO2 -> enzyme_ENO_fwd  (protein compartment)
   Genes: ENO2

254. enzyme_ENO_rev_pc concentration (ENZFM_enzyme_ENO_rev_cplx_HOMODIMER_ENO2_pc)
   0.831047 cplx_HOMODIMER_ENO2 -> enzyme_ENO_rev  (protein compartment)
   Genes: ENO2

255. cplx_HETERODIMER_ENO_BG_pc concentration (CPLXFM_cplx_HETERODIMER_ENO_BG_pc)
   protein_ENO2 + protein_ENO3 -> cplx_HETERODIMER_ENO_BG  (protein compartment)
   Genes: ENO2 and ENO3

256. cplx_HETERODIMER_ENO_BG_pc concentration (CPLXDL_cplx_HETERODIMER_ENO_BG_pc)
   cplx_HETERODIMER_ENO_BG ->  (protein compartment)
   Genes: ENO2 and ENO3

257. enzyme_ENO_fwd_pc concentration (ENZFM_enzyme_ENO_fwd_cplx_HETERODIMER_ENO_BG_pc)
   0.829315 cplx_HETERODIMER_ENO_BG -> enzyme_ENO_fwd  (protein compartment)
   Genes: ENO2 and ENO3

258. enzyme_ENO_rev_pc concentration (ENZFM_enzyme_ENO_rev_cplx_HETERODIMER_ENO_BG_pc)
   0.829315 cplx_HETERODIMER_ENO_BG -> enzyme_ENO_rev  (protein compartment)
   Genes: ENO2 and ENO3

259. cplx_HOMODIMER_ENO3_pc concentration (CPLXFM_cplx_HOMODIMER_ENO3_pc)
   2 protein_ENO3 -> cplx_HOMODIMER_ENO3  (protein compartment)
   Genes: ENO3

260. cplx_HOMODIMER_ENO3_pc concentration (CPLXDL_cplx_HOMODIMER_ENO3_pc)
   cplx_HOMODIMER_ENO3 ->  (protein compartment)
   Genes: ENO3

261. enzyme_ENO_fwd_pc concentration (ENZFM_enzyme_ENO_fwd_cplx_HOMODIMER_ENO3_pc)
   0.827581 cplx_HOMODIMER_ENO3 -> enzyme_ENO_fwd  (protein compartment)
   Genes: ENO3

262. enzyme_ENO_rev_pc concentration (ENZFM_enzyme_ENO_rev_cplx_HOMODIMER_ENO3_pc)
   0.827581 cplx_HOMODIMER_ENO3 -> enzyme_ENO_rev  (protein compartment)
   Genes: ENO3

263. cplx_HOMOTETRAMER_G6PD_pc concentration (CPLXFM_cplx_HOMOTETRAMER_G6PD_pc)
   4 protein_G6PD -> cplx_HOMOTETRAMER_G6PD  (protein compartment)
   Genes: G6PD

264. cplx_HOMOTETRAMER_G6PD_pc concentration (CPLXDL_cplx_HOMOTETRAMER_G6PD_pc)
   cplx_HOMOTETRAMER_G6PD ->  (protein compartment)
   Genes: G6PD

265. enzyme_G6PDH2_fwd_pc concentration (ENZFM_enzyme_G6PDH2_fwd_cplx_HOMOTETRAMER_G6PD_pc)
   1.65625 cplx_HOMOTETRAMER_G6PD -> enzyme_G6PDH2_fwd  (protein compartment)
   Genes: G6PD

266. enzyme_G6PDH2_fwd_pc concentration (ENZDL_enzyme_G6PDH2_fwd_pc)
   enzyme_G6PDH2_fwd -> enzyme_G6PDH2_total  (protein compartment)
   Genes: G6PD

267. enzyme_G6PDH2_total_pc concentration (ENZDL_enzyme_G6PDH2_total_pc)
   enzyme_G6PDH2_total ->  (protein compartment)
   Genes: G6PD

268. cplx_HOMOTETRAMER_GAPDH_pc concentration (CPLXFM_cplx_HOMOTETRAMER_GAPDH_pc)
   4 protein_GAPDH -> cplx_HOMOTETRAMER_GAPDH  (protein compartment)
   Genes: GAPDH

269. cplx_HOMOTETRAMER_GAPDH_pc concentration (CPLXDL_cplx_HOMOTETRAMER_GAPDH_pc)
   cplx_HOMOTETRAMER_GAPDH ->  (protein compartment)
   Genes: GAPDH

270. enzyme_GAPD_fwd_pc concentration (ENZFM_enzyme_GAPD_fwd_cplx_HOMOTETRAMER_GAPDH_pc)
   1.14111 cplx_HOMOTETRAMER_GAPDH -> enzyme_GAPD_fwd  (protein compartment)
   Genes: GAPDH

271. enzyme_GAPD_fwd_pc concentration (ENZDL_enzyme_GAPD_fwd_pc)
   enzyme_GAPD_fwd -> enzyme_GAPD_total  (protein compartment)
   Genes: GAPDH or GAPDHS

272. enzyme_GAPD_total_pc concentration (ENZDL_enzyme_GAPD_total_pc)
   enzyme_GAPD_total ->  (protein compartment)
   Genes: GAPDH or GAPDHS

273. enzyme_GAPD_rev_pc concentration (ENZFM_enzyme_GAPD_rev_cplx_HOMOTETRAMER_GAPDH_pc)
   1.14111 cplx_HOMOTETRAMER_GAPDH -> enzyme_GAPD_rev  (protein compartment)
   Genes: GAPDH

274. enzyme_GAPD_rev_pc concentration (ENZDL_enzyme_GAPD_rev_pc)
   enzyme_GAPD_rev -> enzyme_GAPD_total  (protein compartment)
   Genes: GAPDH or GAPDHS

275. cplx_HOMOTETRAMER_GAPDHS_pc concentration (CPLXFM_cplx_HOMOTETRAMER_GAPDHS_pc)
   4 protein_GAPDHS -> cplx_HOMOTETRAMER_GAPDHS  (protein compartment)
   Genes: GAPDHS

276. cplx_HOMOTETRAMER_GAPDHS_pc concentration (CPLXDL_cplx_HOMOTETRAMER_GAPDHS_pc)
   cplx_HOMOTETRAMER_GAPDHS ->  (protein compartment)
   Genes: GAPDHS

277. enzyme_GAPD_fwd_pc concentration (ENZFM_enzyme_GAPD_fwd_cplx_HOMOTETRAMER_GAPDHS_pc)
   1.33627 cplx_HOMOTETRAMER_GAPDHS -> enzyme_GAPD_fwd  (protein compartment)
   Genes: GAPDHS

278. enzyme_GAPD_rev_pc concentration (ENZFM_enzyme_GAPD_rev_cplx_HOMOTETRAMER_GAPDHS_pc)
   1.33627 cplx_HOMOTETRAMER_GAPDHS -> enzyme_GAPD_rev  (protein compartment)
   Genes: GAPDHS

279. cplx_HOMODIMER_GPI_pc concentration (CPLXFM_cplx_HOMODIMER_GPI_pc)
   2 protein_GPI -> cplx_HOMODIMER_GPI  (protein compartment)
   Genes: GPI

280. cplx_HOMODIMER_GPI_pc concentration (CPLXDL_cplx_HOMODIMER_GPI_pc)
   cplx_HOMODIMER_GPI ->  (protein compartment)
   Genes: GPI

281. enzyme_PGI_fwd_pc concentration (ENZFM_enzyme_PGI_fwd_cplx_HOMODIMER_GPI_pc)
   1.033 cplx_HOMODIMER_GPI -> enzyme_PGI_fwd  (protein compartment)
   Genes: GPI

282. enzyme_PGI_fwd_pc concentration (ENZDL_enzyme_PGI_fwd_pc)
   enzyme_PGI_fwd -> enzyme_PGI_total  (protein compartment)
   Genes: GPI

283. enzyme_PGI_total_pc concentration (ENZDL_enzyme_PGI_total_pc)
   enzyme_PGI_total ->  (protein compartment)
   Genes: GPI

284. enzyme_PGI_rev_pc concentration (ENZFM_enzyme_PGI_rev_cplx_HOMODIMER_GPI_pc)
   1.033 cplx_HOMODIMER_GPI -> enzyme_PGI_rev  (protein compartment)
   Genes: GPI

285. enzyme_PGI_rev_pc concentration (ENZDL_enzyme_PGI_rev_pc)
   enzyme_PGI_rev -> enzyme_PGI_total  (protein compartment)
   Genes: GPI

286. cplx_HOMOTETRAMER_GPX1_pc concentration (CPLXFM_cplx_HOMOTETRAMER_GPX1_pc)
   4 protein_GPX1 -> cplx_HOMOTETRAMER_GPX1  (protein compartment)
   Genes: GPX1

287. cplx_HOMOTETRAMER_GPX1_pc concentration (CPLXDL_cplx_HOMOTETRAMER_GPX1_pc)
   cplx_HOMOTETRAMER_GPX1 ->  (protein compartment)
   Genes: GPX1

288. enzyme_GTHP_fwd_pc concentration (ENZFM_enzyme_GTHP_fwd_cplx_HOMOTETRAMER_GPX1_pc)
   0.788872 cplx_HOMOTETRAMER_GPX1 -> enzyme_GTHP_fwd  (protein compartment)
   Genes: GPX1

289. enzyme_GTHP_fwd_pc concentration (ENZDL_enzyme_GTHP_fwd_pc)
   enzyme_GTHP_fwd -> enzyme_GTHP_total  (protein compartment)
   Genes: GPX1 or GPX4

290. enzyme_GTHP_total_pc concentration (ENZDL_enzyme_GTHP_total_pc)
   enzyme_GTHP_total ->  (protein compartment)
   Genes: GPX1 or GPX4

291. cplx_MONOMER_GPX4_pc concentration (CPLXFM_cplx_MONOMER_GPX4_pc)
   protein_GPX4 -> cplx_MONOMER_GPX4  (protein compartment)
   Genes: GPX4

292. cplx_MONOMER_GPX4_pc concentration (CPLXDL_cplx_MONOMER_GPX4_pc)
   cplx_MONOMER_GPX4 ->  (protein compartment)
   Genes: GPX4

293. enzyme_GTHP_fwd_pc concentration (ENZFM_enzyme_GTHP_fwd_cplx_MONOMER_GPX4_pc)
   0.254243 cplx_MONOMER_GPX4 -> enzyme_GTHP_fwd  (protein compartment)
   Genes: GPX4

294. cplx_HOMOTETRAMER_GRIA1_pc concentration (CPLXFM_cplx_HOMOTETRAMER_GRIA1_pc)
   4 protein_GRIA1 -> cplx_HOMOTETRAMER_GRIA1  (protein compartment)
   Genes: GRIA1

295. cplx_HOMOTETRAMER_GRIA1_pc concentration (CPLXDL_cplx_HOMOTETRAMER_GRIA1_pc)
   cplx_HOMOTETRAMER_GRIA1 ->  (protein compartment)
   Genes: GRIA1

296. enzyme_Kt1_fwd_pc concentration (ENZFM_enzyme_Kt1_fwd_cplx_HOMOTETRAMER_GRIA1_pc)
   2.4801 cplx_HOMOTETRAMER_GRIA1 -> enzyme_Kt1_fwd  (protein compartment)
   Genes: GRIA1

297. enzyme_Kt1_fwd_pc concentration (ENZDL_enzyme_Kt1_fwd_pc)
   enzyme_Kt1_fwd -> enzyme_Kt1_total  (protein compartment)
   Genes: KCNN4 or KCNAB2 or KCNK5 or PIEZO1 or P2RX1 or P2RX2 or P2RX7 or PANX1 or GRIA1 or TMEM109 or SLC22A4 or VDAC1

298. enzyme_Kt1_total_pc concentration (ENZDL_enzyme_Kt1_total_pc)
   enzyme_Kt1_total ->  (protein compartment)
   Genes: KCNN4 or KCNAB2 or KCNK5 or PIEZO1 or P2RX1 or P2RX2 or P2RX7 or PANX1 or GRIA1 or TMEM109 or SLC22A4 or VDAC1

299. enzyme_NAt_fwd_pc concentration (ENZFM_enzyme_NAt_fwd_cplx_HOMOTETRAMER_GRIA1_pc)
   2.4801 cplx_HOMOTETRAMER_GRIA1 -> enzyme_NAt_fwd  (protein compartment)
   Genes: GRIA1

300. enzyme_NAt_fwd_pc concentration (ENZDL_enzyme_NAt_fwd_pc)
   enzyme_NAt_fwd -> enzyme_NAt_total  (protein compartment)
   Genes: SCN9A or SCN4A or PIEZO1 or P2RX1 or P2RX2 or P2RX7 or PANX1 or GRIA1 or VDAC1

301. enzyme_NAt_total_pc concentration (ENZDL_enzyme_NAt_total_pc)
   enzyme_NAt_total ->  (protein compartment)
   Genes: SCN9A or SCN4A or PIEZO1 or P2RX1 or P2RX2 or P2RX7 or PANX1 or GRIA1 or VDAC1

302. enzyme_CA2t_fwd_pc concentration (ENZFM_enzyme_CA2t_fwd_cplx_HOMOTETRAMER_GRIA1_pc)
   2.4801 cplx_HOMOTETRAMER_GRIA1 -> enzyme_CA2t_fwd  (protein compartment)
   Genes: GRIA1

303. cplx_HOMODIMER_GSR_pc concentration (CPLXFM_cplx_HOMODIMER_GSR_pc)
   2 protein_GSR -> cplx_HOMODIMER_GSR  (protein compartment)
   Genes: GSR

304. cplx_HOMODIMER_GSR_pc concentration (CPLXDL_cplx_HOMODIMER_GSR_pc)
   cplx_HOMODIMER_GSR ->  (protein compartment)
   Genes: GSR

305. enzyme_GTHOy_fwd_pc concentration (ENZFM_enzyme_GTHOy_fwd_cplx_HOMODIMER_GSR_pc)
   0.889097 cplx_HOMODIMER_GSR -> enzyme_GTHOy_fwd  (protein compartment)
   Genes: GSR

306. enzyme_GTHOy_fwd_pc concentration (ENZDL_enzyme_GTHOy_fwd_pc)
   enzyme_GTHOy_fwd -> enzyme_GTHOy_total  (protein compartment)
   Genes: GSR

307. enzyme_GTHOy_total_pc concentration (ENZDL_enzyme_GTHOy_total_pc)
   enzyme_GTHOy_total ->  (protein compartment)
   Genes: GSR

308. cplx_MONOMER_HBA_pc concentration (CPLXFM_cplx_MONOMER_HBA_pc)
   protein_HBA -> cplx_MONOMER_HBA  (protein compartment)
   Genes: HBA1;HBA2

309. cplx_MONOMER_HBA_pc concentration (CPLXDL_cplx_MONOMER_HBA_pc)
   cplx_MONOMER_HBA ->  (protein compartment)
   Genes: HBA1;HBA2

310. enzyme_HB23DPGB_fwd_pc concentration (ENZFM_enzyme_HB23DPGB_fwd_cplx_MONOMER_HBA_pc)
   0.211692 cplx_MONOMER_HBA -> enzyme_HB23DPGB_fwd  (protein compartment)
   Genes: HBA1;HBA2

311. enzyme_HB23DPGB_fwd_pc concentration (ENZDL_enzyme_HB23DPGB_fwd_pc)
   enzyme_HB23DPGB_fwd -> enzyme_HB23DPGB_total  (protein compartment)
   Genes: HBA1;HBA2 or HBB or HBD or HBE1 or HBG1 or HBG2 or HBM or HBQ1 or HBZ

312. enzyme_HB23DPGB_total_pc concentration (ENZDL_enzyme_HB23DPGB_total_pc)
   enzyme_HB23DPGB_total ->  (protein compartment)
   Genes: HBA1;HBA2 or HBB or HBD or HBE1 or HBG1 or HBG2 or HBM or HBQ1 or HBZ

313. enzyme_HB23DPGB_rev_pc concentration (ENZFM_enzyme_HB23DPGB_rev_cplx_MONOMER_HBA_pc)
   0.211692 cplx_MONOMER_HBA -> enzyme_HB23DPGB_rev  (protein compartment)
   Genes: HBA1;HBA2

314. enzyme_HB23DPGB_rev_pc concentration (ENZDL_enzyme_HB23DPGB_rev_pc)
   enzyme_HB23DPGB_rev -> enzyme_HB23DPGB_total  (protein compartment)
   Genes: HBA1;HBA2 or HBB or HBD or HBE1 or HBG1 or HBG2 or HBM or HBQ1 or HBZ

315. enzyme_HBO2B1_fwd_pc concentration (ENZFM_enzyme_HBO2B1_fwd_cplx_MONOMER_HBA_pc)
   0.211692 cplx_MONOMER_HBA -> enzyme_HBO2B1_fwd  (protein compartment)
   Genes: HBA1;HBA2

316. enzyme_HBO2B1_fwd_pc concentration (ENZDL_enzyme_HBO2B1_fwd_pc)
   enzyme_HBO2B1_fwd -> enzyme_HBO2B1_total  (protein compartment)
   Genes: HBA1;HBA2 or HBB or HBD or HBE1 or HBG1 or HBG2 or HBM or HBQ1 or HBZ

317. enzyme_HBO2B1_total_pc concentration (ENZDL_enzyme_HBO2B1_total_pc)
   enzyme_HBO2B1_total ->  (protein compartment)
   Genes: HBA1;HBA2 or HBB or HBD or HBE1 or HBG1 or HBG2 or HBM or HBQ1 or HBZ

318. enzyme_HBO2B1_rev_pc concentration (ENZFM_enzyme_HBO2B1_rev_cplx_MONOMER_HBA_pc)
   0.211692 cplx_MONOMER_HBA -> enzyme_HBO2B1_rev  (protein compartment)
   Genes: HBA1;HBA2

319. enzyme_HBO2B1_rev_pc concentration (ENZDL_enzyme_HBO2B1_rev_pc)
   enzyme_HBO2B1_rev -> enzyme_HBO2B1_total  (protein compartment)
   Genes: HBA1;HBA2 or HBB or HBD or HBE1 or HBG1 or HBG2 or HBM or HBQ1 or HBZ

320. enzyme_HBO2B2_fwd_pc concentration (ENZFM_enzyme_HBO2B2_fwd_cplx_MONOMER_HBA_pc)
   0.211692 cplx_MONOMER_HBA -> enzyme_HBO2B2_fwd  (protein compartment)
   Genes: HBA1;HBA2

321. enzyme_HBO2B2_fwd_pc concentration (ENZDL_enzyme_HBO2B2_fwd_pc)
   enzyme_HBO2B2_fwd -> enzyme_HBO2B2_total  (protein compartment)
   Genes: HBA1;HBA2 or HBB or HBD or HBE1 or HBG1 or HBG2 or HBM or HBQ1 or HBZ

322. enzyme_HBO2B2_total_pc concentration (ENZDL_enzyme_HBO2B2_total_pc)
   enzyme_HBO2B2_total ->  (protein compartment)
   Genes: HBA1;HBA2 or HBB or HBD or HBE1 or HBG1 or HBG2 or HBM or HBQ1 or HBZ

323. enzyme_HBO2B2_rev_pc concentration (ENZFM_enzyme_HBO2B2_rev_cplx_MONOMER_HBA_pc)
   0.211692 cplx_MONOMER_HBA -> enzyme_HBO2B2_rev  (protein compartment)
   Genes: HBA1;HBA2

324. enzyme_HBO2B2_rev_pc concentration (ENZDL_enzyme_HBO2B2_rev_pc)
   enzyme_HBO2B2_rev -> enzyme_HBO2B2_total  (protein compartment)
   Genes: HBA1;HBA2 or HBB or HBD or HBE1 or HBG1 or HBG2 or HBM or HBQ1 or HBZ

325. enzyme_OXYHBAOX_fwd_pc concentration (ENZFM_enzyme_OXYHBAOX_fwd_cplx_MONOMER_HBA_pc)
   0.211692 cplx_MONOMER_HBA -> enzyme_OXYHBAOX_fwd  (protein compartment)
   Genes: HBA1;HBA2

326. enzyme_OXYHBAOX_fwd_pc concentration (ENZDL_enzyme_OXYHBAOX_fwd_pc)
   enzyme_OXYHBAOX_fwd -> enzyme_OXYHBAOX_total  (protein compartment)
   Genes: HBA1;HBA2 or HBB or HBD or HBE1 or HBG1 or HBG2 or HBM or HBQ1 or HBZ

327. enzyme_OXYHBAOX_total_pc concentration (ENZDL_enzyme_OXYHBAOX_total_pc)
   enzyme_OXYHBAOX_total ->  (protein compartment)
   Genes: HBA1;HBA2 or HBB or HBD or HBE1 or HBG1 or HBG2 or HBM or HBQ1 or HBZ

328. cplx_MONOMER_HBB_pc concentration (CPLXFM_cplx_MONOMER_HBB_pc)
   protein_HBB -> cplx_MONOMER_HBB  (protein compartment)
   Genes: HBB

329. cplx_MONOMER_HBB_pc concentration (CPLXDL_cplx_MONOMER_HBB_pc)
   cplx_MONOMER_HBB ->  (protein compartment)
   Genes: HBB

330. enzyme_HB23DPGB_fwd_pc concentration (ENZFM_enzyme_HB23DPGB_fwd_cplx_MONOMER_HBB_pc)
   0.219324 cplx_MONOMER_HBB -> enzyme_HB23DPGB_fwd  (protein compartment)
   Genes: HBB

331. enzyme_HB23DPGB_rev_pc concentration (ENZFM_enzyme_HB23DPGB_rev_cplx_MONOMER_HBB_pc)
   0.219324 cplx_MONOMER_HBB -> enzyme_HB23DPGB_rev  (protein compartment)
   Genes: HBB

332. enzyme_HBO2B1_fwd_pc concentration (ENZFM_enzyme_HBO2B1_fwd_cplx_MONOMER_HBB_pc)
   0.219324 cplx_MONOMER_HBB -> enzyme_HBO2B1_fwd  (protein compartment)
   Genes: HBB

333. enzyme_HBO2B1_rev_pc concentration (ENZFM_enzyme_HBO2B1_rev_cplx_MONOMER_HBB_pc)
   0.219324 cplx_MONOMER_HBB -> enzyme_HBO2B1_rev  (protein compartment)
   Genes: HBB

334. enzyme_HBO2B2_fwd_pc concentration (ENZFM_enzyme_HBO2B2_fwd_cplx_MONOMER_HBB_pc)
   0.219324 cplx_MONOMER_HBB -> enzyme_HBO2B2_fwd  (protein compartment)
   Genes: HBB

335. enzyme_HBO2B2_rev_pc concentration (ENZFM_enzyme_HBO2B2_rev_cplx_MONOMER_HBB_pc)
   0.219324 cplx_MONOMER_HBB -> enzyme_HBO2B2_rev  (protein compartment)
   Genes: HBB

336. enzyme_OXYHBAOX_fwd_pc concentration (ENZFM_enzyme_OXYHBAOX_fwd_cplx_MONOMER_HBB_pc)
   0.219324 cplx_MONOMER_HBB -> enzyme_OXYHBAOX_fwd  (protein compartment)
   Genes: HBB

337. cplx_MONOMER_HBD_pc concentration (CPLXFM_cplx_MONOMER_HBD_pc)
   protein_HBD -> cplx_MONOMER_HBD  (protein compartment)
   Genes: HBD

338. cplx_MONOMER_HBD_pc concentration (CPLXDL_cplx_MONOMER_HBD_pc)
   cplx_MONOMER_HBD ->  (protein compartment)
   Genes: HBD

339. enzyme_HB23DPGB_fwd_pc concentration (ENZFM_enzyme_HB23DPGB_fwd_cplx_MONOMER_HBD_pc)
   0.219931 cplx_MONOMER_HBD -> enzyme_HB23DPGB_fwd  (protein compartment)
   Genes: HBD

340. enzyme_HB23DPGB_rev_pc concentration (ENZFM_enzyme_HB23DPGB_rev_cplx_MONOMER_HBD_pc)
   0.219931 cplx_MONOMER_HBD -> enzyme_HB23DPGB_rev  (protein compartment)
   Genes: HBD

341. enzyme_HBO2B1_fwd_pc concentration (ENZFM_enzyme_HBO2B1_fwd_cplx_MONOMER_HBD_pc)
   0.219931 cplx_MONOMER_HBD -> enzyme_HBO2B1_fwd  (protein compartment)
   Genes: HBD

342. enzyme_HBO2B1_rev_pc concentration (ENZFM_enzyme_HBO2B1_rev_cplx_MONOMER_HBD_pc)
   0.219931 cplx_MONOMER_HBD -> enzyme_HBO2B1_rev  (protein compartment)
   Genes: HBD

343. enzyme_HBO2B2_fwd_pc concentration (ENZFM_enzyme_HBO2B2_fwd_cplx_MONOMER_HBD_pc)
   0.219931 cplx_MONOMER_HBD -> enzyme_HBO2B2_fwd  (protein compartment)
   Genes: HBD

344. enzyme_HBO2B2_rev_pc concentration (ENZFM_enzyme_HBO2B2_rev_cplx_MONOMER_HBD_pc)
   0.219931 cplx_MONOMER_HBD -> enzyme_HBO2B2_rev  (protein compartment)
   Genes: HBD

345. enzyme_OXYHBAOX_fwd_pc concentration (ENZFM_enzyme_OXYHBAOX_fwd_cplx_MONOMER_HBD_pc)
   0.219931 cplx_MONOMER_HBD -> enzyme_OXYHBAOX_fwd  (protein compartment)
   Genes: HBD

346. cplx_MONOMER_HBE1_pc concentration (CPLXFM_cplx_MONOMER_HBE1_pc)
   protein_HBE1 -> cplx_MONOMER_HBE1  (protein compartment)
   Genes: HBE1

347. cplx_MONOMER_HBE1_pc concentration (CPLXDL_cplx_MONOMER_HBE1_pc)
   cplx_MONOMER_HBE1 ->  (protein compartment)
   Genes: HBE1

348. enzyme_HB23DPGB_fwd_pc concentration (ENZFM_enzyme_HB23DPGB_fwd_cplx_MONOMER_HBE1_pc)
   0.221453 cplx_MONOMER_HBE1 -> enzyme_HB23DPGB_fwd  (protein compartment)
   Genes: HBE1

349. enzyme_HB23DPGB_rev_pc concentration (ENZFM_enzyme_HB23DPGB_rev_cplx_MONOMER_HBE1_pc)
   0.221453 cplx_MONOMER_HBE1 -> enzyme_HB23DPGB_rev  (protein compartment)
   Genes: HBE1

350. enzyme_HBO2B1_fwd_pc concentration (ENZFM_enzyme_HBO2B1_fwd_cplx_MONOMER_HBE1_pc)
   0.221453 cplx_MONOMER_HBE1 -> enzyme_HBO2B1_fwd  (protein compartment)
   Genes: HBE1

351. enzyme_HBO2B1_rev_pc concentration (ENZFM_enzyme_HBO2B1_rev_cplx_MONOMER_HBE1_pc)
   0.221453 cplx_MONOMER_HBE1 -> enzyme_HBO2B1_rev  (protein compartment)
   Genes: HBE1

352. enzyme_HBO2B2_fwd_pc concentration (ENZFM_enzyme_HBO2B2_fwd_cplx_MONOMER_HBE1_pc)
   0.221453 cplx_MONOMER_HBE1 -> enzyme_HBO2B2_fwd  (protein compartment)
   Genes: HBE1

353. enzyme_HBO2B2_rev_pc concentration (ENZFM_enzyme_HBO2B2_rev_cplx_MONOMER_HBE1_pc)
   0.221453 cplx_MONOMER_HBE1 -> enzyme_HBO2B2_rev  (protein compartment)
   Genes: HBE1

354. enzyme_OXYHBAOX_fwd_pc concentration (ENZFM_enzyme_OXYHBAOX_fwd_cplx_MONOMER_HBE1_pc)
   0.221453 cplx_MONOMER_HBE1 -> enzyme_OXYHBAOX_fwd  (protein compartment)
   Genes: HBE1

355. cplx_MONOMER_HBG1_pc concentration (CPLXFM_cplx_MONOMER_HBG1_pc)
   protein_HBG1 -> cplx_MONOMER_HBG1  (protein compartment)
   Genes: HBG1

356. cplx_MONOMER_HBG1_pc concentration (CPLXDL_cplx_MONOMER_HBG1_pc)
   cplx_MONOMER_HBG1 ->  (protein compartment)
   Genes: HBG1

357. enzyme_HB23DPGB_fwd_pc concentration (ENZFM_enzyme_HB23DPGB_fwd_cplx_MONOMER_HBG1_pc)
   0.220659 cplx_MONOMER_HBG1 -> enzyme_HB23DPGB_fwd  (protein compartment)
   Genes: HBG1

358. enzyme_HB23DPGB_rev_pc concentration (ENZFM_enzyme_HB23DPGB_rev_cplx_MONOMER_HBG1_pc)
   0.220659 cplx_MONOMER_HBG1 -> enzyme_HB23DPGB_rev  (protein compartment)
   Genes: HBG1

359. enzyme_HBO2B1_fwd_pc concentration (ENZFM_enzyme_HBO2B1_fwd_cplx_MONOMER_HBG1_pc)
   0.220659 cplx_MONOMER_HBG1 -> enzyme_HBO2B1_fwd  (protein compartment)
   Genes: HBG1

360. enzyme_HBO2B1_rev_pc concentration (ENZFM_enzyme_HBO2B1_rev_cplx_MONOMER_HBG1_pc)
   0.220659 cplx_MONOMER_HBG1 -> enzyme_HBO2B1_rev  (protein compartment)
   Genes: HBG1

361. enzyme_HBO2B2_fwd_pc concentration (ENZFM_enzyme_HBO2B2_fwd_cplx_MONOMER_HBG1_pc)
   0.220659 cplx_MONOMER_HBG1 -> enzyme_HBO2B2_fwd  (protein compartment)
   Genes: HBG1

362. enzyme_HBO2B2_rev_pc concentration (ENZFM_enzyme_HBO2B2_rev_cplx_MONOMER_HBG1_pc)
   0.220659 cplx_MONOMER_HBG1 -> enzyme_HBO2B2_rev  (protein compartment)
   Genes: HBG1

363. enzyme_OXYHBAOX_fwd_pc concentration (ENZFM_enzyme_OXYHBAOX_fwd_cplx_MONOMER_HBG1_pc)
   0.220659 cplx_MONOMER_HBG1 -> enzyme_OXYHBAOX_fwd  (protein compartment)
   Genes: HBG1

364. cplx_MONOMER_HBG2_pc concentration (CPLXFM_cplx_MONOMER_HBG2_pc)
   protein_HBG2 -> cplx_MONOMER_HBG2  (protein compartment)
   Genes: HBG2

365. cplx_MONOMER_HBG2_pc concentration (CPLXDL_cplx_MONOMER_HBG2_pc)
   cplx_MONOMER_HBG2 ->  (protein compartment)
   Genes: HBG2

366. enzyme_HB23DPGB_fwd_pc concentration (ENZFM_enzyme_HB23DPGB_fwd_cplx_MONOMER_HBG2_pc)
   0.220639 cplx_MONOMER_HBG2 -> enzyme_HB23DPGB_fwd  (protein compartment)
   Genes: HBG2

367. enzyme_HB23DPGB_rev_pc concentration (ENZFM_enzyme_HB23DPGB_rev_cplx_MONOMER_HBG2_pc)
   0.220639 cplx_MONOMER_HBG2 -> enzyme_HB23DPGB_rev  (protein compartment)
   Genes: HBG2

368. enzyme_HBO2B1_fwd_pc concentration (ENZFM_enzyme_HBO2B1_fwd_cplx_MONOMER_HBG2_pc)
   0.220639 cplx_MONOMER_HBG2 -> enzyme_HBO2B1_fwd  (protein compartment)
   Genes: HBG2

369. enzyme_HBO2B1_rev_pc concentration (ENZFM_enzyme_HBO2B1_rev_cplx_MONOMER_HBG2_pc)
   0.220639 cplx_MONOMER_HBG2 -> enzyme_HBO2B1_rev  (protein compartment)
   Genes: HBG2

370. enzyme_HBO2B2_fwd_pc concentration (ENZFM_enzyme_HBO2B2_fwd_cplx_MONOMER_HBG2_pc)
   0.220639 cplx_MONOMER_HBG2 -> enzyme_HBO2B2_fwd  (protein compartment)
   Genes: HBG2

371. enzyme_HBO2B2_rev_pc concentration (ENZFM_enzyme_HBO2B2_rev_cplx_MONOMER_HBG2_pc)
   0.220639 cplx_MONOMER_HBG2 -> enzyme_HBO2B2_rev  (protein compartment)
   Genes: HBG2

372. enzyme_OXYHBAOX_fwd_pc concentration (ENZFM_enzyme_OXYHBAOX_fwd_cplx_MONOMER_HBG2_pc)
   0.220639 cplx_MONOMER_HBG2 -> enzyme_OXYHBAOX_fwd  (protein compartment)
   Genes: HBG2